Exchange/demand reaction in Bacillus cereus VD102
Subsystem of AGORA2 Bacillus cereus VD102, a genome-scale metabolic model of Bacillus cereus VD102, version 2.01. It holds 218 reactions and 142 genes.

- ATP + Water -> ADP + proton + hydrogenphosphate in the cytosol. Demand for ATP, Cytosolic, no gene assigned.
- -> DNA replication in the cytosol. DNA replication, encoded by (IIK_RS27415 or IIK_RS03140) and (WP_000428025.1 or IIK_RS10950 or IIK_RS24460) and unknown gene and (IIK_RS24315 or IIK_RS27995) and IIK_RS05615 and (WP_001286973.1 or IIK_RS05795) and (IIK_RS24440 or WP_000435990.1) and IIK_RS22820 and (WP_001199760.1 or IIK_RS04620) and IIK_RS06975 and (IIK_RS11165 or IIK_RS24455 or IIK_RS27460) and (IIK_RS13400 or IIK_RS24540 or WP_000982030.1 or WP_000981967.1) and unknown gene and IIK_RS06980 and (IIK_RS22825 or IIK_RS27990) and (IIK_RS24435 or WP_001282851.1) and IIK_RS01740 and IIK_RS05720 and IIK_RS01610 and (WP_000376222.1 or IIK_RS04630) and (IIK_RS03295 or IIK_RS27435 or WP_000528216.1 or WP_000640869.1 or WP_002170370.1) and (IIK_RS24355 or IIK_RS27980) and (IIK_RS16555 or IIK_RS12515 or IIK_RS06335).
- -> Protein biosynthesis in the cytosol. Protein biosynthesis, encoded by IIK_RS23870 and IIK_RS01815 and IIK_RS24560 and (IIK_RS02690 or IIK_RS13315) and (IIK_RS01750 or IIK_RS12455) and IIK_RS23915 and IIK_RS24545 and IIK_RS05920 and unknown gene and IIK_RS23835 and (IIK_RS05625 or WP_000598790.1) and (IIK_RS26505 or IIK_RS01320) and IIK_RS23950 and (IIK_RS05475 or IIK_RS13335) and IIK_RS23825 and IIK_RS23805 and IIK_RS23865 and IIK_RS01825 and IIK_RS23800 and IIK_RS03145 and (IIK_RS24145 or WP_000655448.1) and IIK_RS05760 and IIK_RS23770 and IIK_RS22740 and IIK_RS03210 and (IIK_RS13360 or IIK_RS25115) and IIK_RS23820 and IIK_RS01335 and IIK_RS23850 and (IIK_RS08175 or IIK_RS18260) and IIK_RS23815 and (IIK_RS03045 or IIK_RS03430 or IIK_RS23975) and IIK_RS02825 and IIK_RS23730 and IIK_RS02475 and IIK_RS22745 and IIK_RS23810 and IIK_RS23860 and IIK_RS02685 and IIK_RS23895 and IIK_RS23755 and IIK_RS24395 and IIK_RS25265 and IIK_RS23955 and IIK_RS05335 and IIK_RS01765 and IIK_RS23945 and IIK_RS24075 and IIK_RS23890 and unknown gene and IIK_RS23900 and IIK_RS24000 and IIK_RS22750 and IIK_RS02410 and IIK_RS23840 and IIK_RS23845 and unknown gene and IIK_RS23885 and IIK_RS24280 and IIK_RS05825 and IIK_RS23830 and IIK_RS24010 and IIK_RS23725 and IIK_RS23920 and IIK_RS01760 and IIK_RS01820 and IIK_RS05740 and IIK_RS23880 and IIK_RS23775 and IIK_RS23875 and IIK_RS00890 and IIK_RS02485 and IIK_RS23855 and IIK_RS05670 and IIK_RS24465 and IIK_RS23765 and IIK_RS24535.
- -> RNA transcription in the cytosol. RNA transcription, encoded by IIK_RS16425 and unknown genes and IIK_RS23930 and IIK_RS05755 and IIK_RS23935 and (IIK_RS13260 or IIK_RS24600) and IIK_RS23760 and (WP_000764060.1 or IIK_RS03300 or IIK_RS27425) and IIK_RS24595 and (WP_000726630.1 or IIK_RS24470) and IIK_RS05880 and IIK_RS05715.
Boundary reactions, cytosol, leaves the system: 2-(Hydroxymethyl)phenol; 4-Hydroxy-benzyl alcohol; 5-deoxyribose; 5-Methylthio-D-ribose; S-Adenosyl-4-methylthio-2-oxobutanoate; Hydroquinone; Sodium; Biotin; 5-Deoxyadenosine; teichuronic acid (GlcA + GalNac, 45 repeating unit); [ThiS protein].
Boundary reactions, cytosol, both ways: 4,5-dihydroxy-2,3-pentanedione; Produced biomass; Peptidoglycan polymer (n-1 subunits); Sulfur; Thiocarboxy-[ThiS protein].
Boundary reactions, extracellular space, both ways: 2-Hydroxyphenylacetate; 2-Oxobutanoate; (3,4-dihydroxyphenyl)acetate; 3-Hydroxyphenylacetate; 4-Aminobutanoate; 5-Aminosalicylic Acid (Mesalamine); 5-Fluorouracil; 7-Aminoclonazepam; chenodeoxycholate; L-cysteate(1-); Tyr-194 of apo-glycogenin protein (primer for glycogen synthesis); Acetate; N-Acetyl-5-Aminosalicylic Acid; Acetoacetate; Acetaldehyde; N-acetyl-D-glucosamine; N-Acetylisoniazid; (R)-Acetoin; Adenosine; Adenosylcobalamin; D-alanine; L-alanine; L-alanyl-L-aspartate; L-alanyl-L-glutamine; L-alanyl-L-glutamate; L-alanylglycine; L-alanyl-L-histidine; L-alanyl-L-leucine; L-alanyl-L-threonine; 7-Amino Nitrozepam; L-arabinose; Arbutin; L-arginine; Arsenobetaine; L-asparagine; arsenite; arsenate; L-aspartate; (R)-3-hydroxybutyrate; R R 2 3 Butanediol; Biotin; Butyrate; butanesulfonate; benzoate; Benzamide; calcium(2+); Cadmium; cellobiose; L-cysteinylglycine; Chloramphenicol; Choline; Cholate; Citrate; Chloride; Carbon dioxide; Co2+; crotonobetaine; Cu2+; L-cysteine; Cytidine; Clonazepam; 2-deoxyadenosine; deoxycholic acid; Deoxycytidine; Dextrin; Gemcitabine; 2,2-Difluorodeoxyuridine; glycochenodeoxycholate; Deoxyguanosine; Deoxyinosine; 2-deoxy-D-ribose; Deoxyuridine; ethanesulfonate; Ethanol; 5-Fluorocytosine; Fe2+; Fe3+; Ferrichrome; Folate; Formate; D-Fructose; Fumarate; galactitol; D-Glucosamine; gamma-butyrobetaine; glycolaldehyde; glycocholate; D-glucose; D-gluconate; L-glutamine; L-glutamate; Glycine; Glycyl-L-asparagine; Glycyl-L-aspartate; glycine betaine; Glycerol; Glycerol 3-phosphate; Gly-Cys; Glycyl-L-glutamine; Glycyl-L-glutamate; glycogen, structure 2 (glycogenin-1,6-{7[1,4-Glc], 4[1,4-Glc]}); glycogen, structure 4 (glycogenin-1,6-{2[1,4-Glc], [1,4-Glc]}); glycogen, structure 5 (glycogenin-2[1,4-Glc]); Glycylleucine; Glycyl-L-methionine; Glycylphenylalanine; Glycylproline; Glycyl-L-tyrosine; proton; Water; Hydrogen sulfide; hexanesulfonate; Hg2+; L-histidine; Hypoxanthine; L-isoleucine; Inosine; Isethionic acid; Isoniazid; potassium; Kestose (2 fru, 1 glc inulin-type fructo-oligosaccharide); Kestopentaose (4 fru, 1 glc inulin-type fructo-oligosaccharide); Kestotetraose (3 fru, 1 glc inulin-type fructo-oligosaccharide); D-lactate; L-lactate; Lactose; L-leucine; L-lysine; L-malate; Maltose; Maltohexaose; maltotriose; D-Mannose; methanol; D-Methionine; L-methionine; L-methionyl-L-alanine; L-methionine-R-sulfoxide; L-Methionine Sulfoxide; magnesium; Mn2+; D-Mannitol; Molybdate; 3-(n-Morpholino)Propanesulfonic Acid; Menaquinone 7; Menaquinone 8; methanesulfonate; Sodium; Nicotinate; Nitrosochloramphenicol.
Boundary reactions, extracellular space, both ways: Ammonium; Nitrite; Nitrate; Nitrazepam, Benzalin, Neozepam; O2; Ornithine; Orotate; oxalate(2-); Lead; L-phenylalanine; Protoheme; hydrogenphosphate; Pimelate; (R)-Pantothenate; Diphosphate; L-proline; Putrescine; Pyruvate; R406; R788 (Fostamatinib); D-ribose; Riboflavin; Salicin; D-glucitol; D-serine; L-serine; sulfate; Spermidine; starch, structure 1 (1,6-{7[1,4-Glc], 4[1,4-Glc]}); starch, structure 2 (1,6-{2[1,4-Glc], [1,4-Glc]}); Succinate; Sucrose; sulfoacetate; Taurine; taurocholate; taurochenodeoxycholate; Taurodeoxycholic acid; Thiamin; L-threonine; Thymidine; Trehalose; L-tryptophan; L-tyrosine; uracil; Uridine; L-valine; Xanthine; Zinc.